Glyoxylate and dicarboxylate metabolism in Citrobacter sp. 30_2
Subsystem of AGORA 1.03 Citrobacter sp. 30_2, a genome-scale metabolic model of Citrobacter sp. 30_2. It holds 14 reactions and 17 genes.

1. Formate Dehydrogenase, EC 1.2.1.2
   Formate + NAD+ → CO2 + NADH  (cytosol)
   Genes: (469595.3.peg.2213 and 469595.3.peg.2214 and 469595.3.peg.2215) or 469595.3.peg.2800 or (469595.3.peg.4520 and 469595.3.peg.4521 and 469595.3.peg.4522 and 469595.3.peg.4523)

2. Glycolaldehyde dehydrogenase
   glycolaldehyde + H2O + NAD+ ⇌ glycolate + 2 H+ + NADH  (cytosol)
   Genes: 469595.3.peg.2301

3. Glycolate dehydrogenase (NAD)
   glycolate + NAD+ ⇌ glyoxylate + H+ + NADH  (cytosol)

4. glyoxalate carboligase, EC 4.1.1.47
   2 glyoxylate + H+ → 2-Hydroxy-3-oxopropanoate + CO2  (cytosol)

5. hydroxypyruvate isomerase, EC 5.3.1.22
   3-hydroxypyruvate ⇌ 2-Hydroxy-3-oxopropanoate  (cytosol)
   Genes: 469595.3.peg.1373

6. tartronate semialdehyde reductase, EC 1.1.1, 1.1.1.60
   2-Hydroxy-3-oxopropanoate + H+ + NADH ⇌ D-glycerate + NAD+  (cytosol)
   Genes: 469595.3.peg.2931

7. tartronate semialdehyde reductase, NADP
   2-Hydroxy-3-oxopropanoate + H+ + NADPH → D-glycerate + NADP+  (cytosol)
   Genes: 469595.3.peg.2931

8. Glyoxylate synthase, reversible
   CoA + H+ + (S)-malate(2-) ⇌ Acetyl-CoA + glyoxylate + H2O  (cytosol)
   Genes: 469595.3.peg.4360

9. lacaldehyde reductase (S-propane-1,2-diol forming), EC 1.1.1.77
   H+ + (S)-lactaldehyde + NADH ⇌ (S)-propane-1,2-diol + NAD+  (cytosol)
   Genes: 469595.3.peg.2643

10. Phosphoglycolate Phosphatase, EC 3.1.3.18
   2-phosphonatoglycolate(3-) + H2O → glycolate + phosphate  (cytosol)
   Genes: 469595.3.peg.3610

11. (R,R)-tartrate carboxy-lyase (D-glycerate-forming), irreversible
   H+ + L-tartrate → CO2 + D-glycerate  (cytosol)
   Genes: 469595.3.peg.227

12. L(+)-tartrate dehydratase, EC 4.2.1.32
   L-tartrate → H2O + Oxaloacetate  (cytosol)
   Genes: 469595.3.peg.2864 and 469595.3.peg.2865

13. tartrate dehydrogenase, EC 1.1.1.93
   NAD+ + L-tartrate ⇌ H+ + NADH + Oxaloglycolate  (cytosol)
   Genes: 469595.3.peg.227

14. meso-Tartaric acid:NAD+ oxidoreductase, EC 1.1.1.93
   NAD+ + meso-Tartrate ⇌ H+ + NADH + Oxaloglycolate  (cytosol)
   Genes: 469595.3.peg.227